L-lysine degradation XI (mammalian) in an organism or community that the file does not name
Subsystem of Mergem of CHO translated to metanetx (mergem v1.1.0) (natJimenez/eukaryo_methods), a genome-scale metabolic model of an organism or community that the file does not name. It holds 5 reactions and 4 genes.

1. lysine-ketoglutarate reductase (MNXR188818)
   L-lysine + 2-oxoglutarate + NADPH + H+ → L-saccharopine + H2O + NADP+  (cytosol)
   Genes: gp_EGW__ZERO____SIX____FIVE____THREE____FIVE______FOUR____SIX______ONE__

2. saccharopine dehydrogenase (MNXR146787)
   L-saccharopine + H2O + NAD+ → L-glutamate + (S)-2-amino-6-oxohexanoate + NADH + H+  (cytosol)
   Genes: gp_EGW__ZERO____SIX____FIVE____THREE____FIVE______FOUR____SIX______ONE__

3. α-aminoadipic semialdehyde dehydrogenase (MNXR114957)
   (S)-2-amino-6-oxohexanoate + NAD(P)+ + H2O → L-2-aminoadipate + NAD(P)H + 2 H+  (cytosol)
   Genes: gp_EGV__NINE____TWO____NINE____ONE____ONE______FOUR____SIX______ONE__ or gp_EGW__ONE____FOUR____TWO____EIGHT____TWO______FOUR____SIX______ONE__

4. 2-AMINOADIPATE-AMINOTRANSFERASE-RXN (MNXR95160)
   L-2-aminoadipate + 2-oxoglutarate ⇌ 2-oxoadipate + L-glutamate  (cytosol)

5. oxoglutarate dehydrogenase (NAD+) (MNXR190426)
   2-oxoadipate + NAD+ + CoA → CO2 + NADH + glutaryl-CoA  (cytosol)
   Genes: gp_EGW__ZERO____EIGHT____SIX____THREE____FOUR______FOUR____SIX______ONE__